One subsystem of EL (cumbof/muODE), a genome-scale metabolic model of an organism or community that the file does not name: 3 reactions and 1 gene.

- ATP + L-Homoserine => H+ + ADP + O-Phospho-L-homoserine in the cytosol. ATP:L-homoserine O-phosphotransferase (EC 2.7.1.39), no gene assigned.
- H2O + O-Phospho-L-homoserine <=> Phosphate + L-Threonine in the cytosol. O-phospho-L-homoserine phosphate-lyase (adding water;L-threonine-forming) (EC 4.2.3.1), encoded by CP001726_1_568.
- H2O + 4-(Phosphonooxy)-threonine <=> Phosphate + 4-Hydroxy-L-threonine in the cytosol. O-Phospho-4-hydroxy-L-threonine phospho-lyase (adding water) (EC 4.2.3.1), encoded by CP001726_1_568.

Subsystem: L-threonine biosynthesis